C_comes_ATCC27758 (cumbof/muODE): L-tryptophan degradation VI (via tryptamine)
Organism: an organism or community that the file does not name
18 reactions and 2 genes.

1. Tryptamine:oxygen oxidoreductase(deaminating)(flavin-containing), EC 1.4.3.4
   H2O + O2 + Tryptamine -> NH3 + H2O2 + Indoleacetaldehyde  (cytosol)
   Genes: NZ_DS499549_1_75 or NZ_DS499551_1_227

2. Tyramine:oxygen oxidoreductase(deaminating)(flavin-containing), EC 1.4.3.4
   H2O + O2 + Tyramine -> NH3 + H2O2 + 4-Hydroxyphenylacetaldehyde  (cytosol)
   Genes: NZ_DS499549_1_75 or NZ_DS499551_1_227

3. Aminoacetone:oxygen oxidoreductase(deaminating)(flavin-containing), EC 1.4.3.4
   H2O + O2 + Aminoacetone -> NH3 + H2O2 + 2-Oxopropanal  (cytosol)
   Genes: NZ_DS499549_1_75 or NZ_DS499551_1_227

4. 4-[(1R)-2-Amino-1-hydroxyethyl]-1,2-benzenediol:oxygen oxidoreductase(deaminating)(flavin-containing), EC 1.4.3.4
   H2O + O2 + Arterenol -> NH3 + H2O2 + 3,4-Dihydroxymandelaldehyde  (cytosol)
   Genes: NZ_DS499549_1_75 or NZ_DS499551_1_227

5. Phenethylamine:oxygen oxidoreductase (deaminating), EC 1.4.3.4
   H2O + O2 + Phenethylamine -> NH3 + H2O2 + alpha-Tolualdehyde  (cytosol)
   Genes: NZ_DS499549_1_75 or NZ_DS499551_1_227

6. 5-Hydroxytryptamine:oxygen oxidoreductase(deaminating)(flavin-containing), EC 1.4.3.4
   H2O + O2 + Serotonin -> NH3 + H2O2 + 5-Hydroxyindoleacetaldehyde  (cytosol)
   Genes: NZ_DS499549_1_75 or NZ_DS499551_1_227

7. 4-[(1R)-1-Hydroxy-2-(methylamino)ethyl]-1,2-benzenediol:oxygen oxidoreductase(deaminating)(flavin-containing), EC 1.4.3.4
   H2O + O2 + L-Adrenaline -> H2O2 + 3,4-Dihydroxymandelaldehyde + Methanamine  (cytosol)
   Genes: NZ_DS499549_1_75 or NZ_DS499551_1_227

8. N-Acetylputrescine:oxygen oxidoreductase(deaminating)(flavin-containing), EC 1.4.3.4
   H2O + O2 + N-Acetylputrescine -> NH3 + H2O2 + N4-Acetylaminobutanal  (cytosol)
   Genes: NZ_DS499549_1_75 or NZ_DS499551_1_227

9. 4-(2-Aminoethyl)-1,2-benzenediol:oxygen oxidoreductase(deaminating)(flavin-containing), EC 1.4.3.4
   H2O + O2 + Dopamine -> NH3 + H2O2 + Protocatechuatealdehyde  (cytosol)
   Genes: NZ_DS499549_1_75 or NZ_DS499551_1_227

10. N-Methylhistamine:oxygen oxidoreductase (deaminating) (copper-containing), EC 1.4.3.4
   H2O + O2 + 3-Methylhistamine -> NH3 + H2O2 + Methylimidazoleacetaldehyde  (cytosol)
   Genes: NZ_DS499549_1_75 or NZ_DS499551_1_227

11. 3-Methoxytyramine:oxygen oxidoreductase (deaminating) (copper-containing), EC 1.4.3.4
   H2O + O2 + 3-Methoxytyramine -> NH3 + H2O2 + 3-Methoxy-4-hydroxyphenylacetaldehyde  (cytosol)
   Genes: NZ_DS499549_1_75 or NZ_DS499551_1_227

12. L-Normetanephrine:oxygen oxidoreductase (deaminating) (copper-containing), EC 1.4.3.4
   H2O + O2 + L-Normetanephrine -> NH3 + H2O2 + 3-Methoxy-4-hydroxyphenylglycolaldehyde  (cytosol)
   Genes: NZ_DS499549_1_75 or NZ_DS499551_1_227

13. L-Metanephrine:oxygen oxidoreductase (deaminating) (flavin-containing), EC 1.4.3.4
   H2O + O2 + L-Metanephrine -> H2O2 + Methanamine + 3-Methoxy-4-hydroxyphenylglycolaldehyde  (cytosol)
   Genes: NZ_DS499549_1_75 or NZ_DS499551_1_227

14. 3-Hydroxykynurenamine:oxygen oxidoreductase(deaminating)(flavin-containing), EC 1.4.3.4
   O2 + 3-Hydroxykynurenamine -> NH3 + H2O2 + Quinoline-4,8-diol  (cytosol)
   Genes: NZ_DS499549_1_75 or NZ_DS499551_1_227

15. 5-Hydroxykynurenamine:oxygen oxidoreductase(deaminating)(flavin-containing), EC 1.4.3.4
   O2 + 5-Hydroxykynurenamine -> NH3 + H2O2 + Quinoline-4,6-diol  (cytosol)
   Genes: NZ_DS499549_1_75 or NZ_DS499551_1_227

16. didemethylcitalopram:oxygen oxidoreductase(deaminating)(flavin-containing), EC 1.4.3.4
   H2O + O2 + Didemethylcitalopram -> NH3 + H2O2 + Citalopram aldehyde  (cytosol)
   Genes: NZ_DS499549_1_75 or NZ_DS499551_1_227

17. Citalopram:oxygen oxidoreductase(deaminating)(flavin-containing), EC 1.4.3.4
   H2O + O2 + Citalopram -> H2O2 + Citalopram aldehyde + (CH3)2NH  (cytosol)
   Genes: NZ_DS499549_1_75 or NZ_DS499551_1_227

18. Demethylcitalopram:oxygen oxidoreductase(deaminating)(flavin-containing), EC 1.4.3.4
   H2O + O2 + Demethylcitalopram -> H2O2 + Methanamine + Citalopram aldehyde  (cytosol)
   Genes: NZ_DS499549_1_75 or NZ_DS499551_1_227